One subsystem of Path2Models BMID000000142406, a genome-scale metabolic model of Escherichia coli (strain ATCC 33849 / DSM 4235 / NCIB 12045 / K12 / DH1): 17 reactions and 17 genes.
The model assigns no subsystems; reactions are grouped by the KEGG pathway of their KEGG reaction, so a group may be only a fragment of its pathway. Arrows are two-way because the pipeline did not curate directions.

1. Biotinyl-5'-AMP:apo-[carboxylase] ligase (AMP-forming), EC 6.3.4.10, 6.3.4.11, 6.3.4.15, 6.3.4.9
   H(+) + AMP + Holo-[carboxylase] <-> biotinyl-5'-AMP + Apo-[carboxylase]  (intracellular)
   Genes: EcDH1_4017

2. biotin:CoA ligase (AMP-forming), EC 6.2.1.11, 6.3.4.10, 6.3.4.11, 6.3.4.15, 6.3.4.9
   H(+) + ATP + biotin <-> diphosphate(3-) + biotinyl-5'-AMP  (intracellular)
   Genes: EcDH1_4017

3. 6-Carboxyhyxanoate:CoA ligase (AMP-forming), EC 6.2.1.14
   diphosphate(3-) + AMP + pimeloyl-CoA(5-) <-> CoA + pimelate(2-) + ATP  (intracellular)

4. 7,8-Diaminononanoate:carbon-dioxide cyclo-ligase, EC 6.3.3.3
   3 H(+) + dethiobiotin(1-) + ADP + phosphate <-> 7,8-diaminononanoate cation + CO(2) + ATP  (intracellular)
   Genes: EcDH1_2050 or EcDH1_2864 or MetaCyc_GJMW_2097_MONOMER or MetaCyc_GJMW_2916_MONOMER

5. 6-Carboxyhexanoyl-CoA:L-alanine C-carboxyhexanoyltransferase (decarboxylating), EC 2.3.1.47
   H(+) + L-alanine zwitterion + pimeloyl-CoA(5-) <-> 8-amino-7-oxononanoic acid zwitterion + CoA + CO(2)  (intracellular)
   Genes: EcDH1_2866 or MetaCyc_GJMW_2918_MONOMER

6. S-Adenosyl-L-methionine:8-amino-7-oxononanoate aminotransferase, EC 2.6.1.62
   8-amino-7-oxononanoic acid zwitterion + S-adenosyl-L-methionine <-> 7,8-diaminononanoate cation + S-adenosyl-4-methylthio-2-oxobutanoate  (intracellular)
   Genes: EcDH1_2868 or MetaCyc_GJMW_2920_MONOMER

7. RXN-11484.c, EC 2.3.1.47
   8-amino-7-oxononanoic acid zwitterion + CO(2) + holo-[acyl-carrier protein] <-> Pimelyl-[acyl-carrier protein] + L-alanine zwitterion  (intracellular)
   Genes: EcDH1_2866

8. pimelyl-[acyl-carrier protein] methyl ester hydrolase, EC 3.1.1.85
   Pimelyl-[acyl-carrier protein] + methanol <-> Pimelyl-[acyl-carrier protein] methyl ester + H2O  (intracellular)
   Genes: EcDH1_0301

9. pimelyl-[acyl-carrier protein]-methyl-ester:NADP+ oxidoreductase, EC 1.3.1.10
   H(+) + NADPH + Enoylpimeloyl-[acp] methyl ester <-> Pimelyl-[acyl-carrier protein] methyl ester + NADP(+)  (intracellular)
   Genes: EcDH1_2358

10. 3-hydroxyglutaryl-[acp]-methyl-ester:NADP+ oxidoreductase, EC 1.1.1.100
   H(+) + NADPH + 3-Ketoglutaryl-[acp] methyl ester <-> NADP(+) + 3-Hydroxyglutaryl-[acp] methyl ester  (intracellular)
   Genes: EcDH1_2554

11. glutaryl-[acp]-methyl-ester:NADP+ oxidoreductase, EC 1.3.1.10
   H(+) + NADPH + Enoylglutaryl-[acp] methyl ester <-> NADP(+) + Glutaryl-[acp] methyl ester  (intracellular)
   Genes: EcDH1_2358

12. glutaryl-[acp]-methyl-ester:malonyl-[acyl-carrier protein] C-acyltransferase (decarboxylating), EC 2.3.1.179, 2.3.1.41
   CO(2) + holo-[acyl-carrier protein] + 3-Ketopimeloyl-[acp] methyl ester <-> carboxyacetyl-[acyl-carrier protein] + Glutaryl-[acp] methyl ester  (intracellular)
   Genes: EcDH1_1333 or EcDH1_2552

13. S-adenosyl-L-methionine:malonyl-CoA O-methyltransferase, EC 2.1.1.197
   H(+) + S-adenosyl-L-homocysteine + Malonyl-[acp] methyl ester <-> S-adenosyl-L-methionine + carboxyacetyl-[acyl-carrier protein]  (intracellular)
   Genes: EcDH1_2865

14. dethiobiotin:sulfur sulfurtransferase, EC 2.8.1.6
   2 H(+) + dethiobiotin(1-) + 2 S-adenosyl-L-methionine + 2 e(-) + a sulfur acceptor <-> biotin + 2 5'-deoxyadenosine + 2 L-methionine zwitterion  (intracellular)
   Genes: EcDH1_2867

15. Biotin sulfoxide reductase, EC 1.-.-.-
   H2O + biotin + NADP(+) <-> H(+) + biotinate sulfoxide + NADPH  (intracellular)
   Genes: EcDH1_0161

16. malonyl-[acyl-carrier protein]-methyl-ester:malonyl-[acyl-carrier protein] C-acyltransferase, EC 2.3.1.179, 2.3.1.41
   CO(2) + holo-[acyl-carrier protein] + 3-Ketoglutaryl-[acp] methyl ester <-> carboxyacetyl-[acyl-carrier protein] + Malonyl-[acp] methyl ester  (intracellular)
   Genes: EcDH1_1333 or EcDH1_2552

17. 3-hydroxypimeloyl-[acp]-methyl-ester:NADP+ oxidoreductase, EC 1.1.1.100
   H(+) + NADPH + 3-Ketopimeloyl-[acp] methyl ester <-> NADP(+) + 3-Hydroxypimeloyl-[acp] methyl ester  (intracellular)
   Genes: EcDH1_2554

Subsystem: Biotin metabolism